ecoli_k12-draft (kshitijtandon/fisabio-gapseq-workshop): pyruvate fermentation to butanol I
Organism: an organism or community that the file does not name
33 reactions and 13 genes.

reaction | equation | compartment | EC | gene rule | PMID
rxn00536_c0: Ethanol:NADP+ oxidoreductase | NADP + Ethanol <=> H+ + NADPH + Acetaldehyde | cytosol | 1.1.1.2 | NP_414859.1 | -
rxn00765_c0: Glycerol:NADP+ oxidoreductase | NADP + Glycerol <=> H+ + NADPH + D-Glyceraldehyde | cytosol | 1.1.1.2 | NP_414859.1 or NP_417485.4 | -
rxn00869_c0: butanal:NAD+ oxidoreductase (CoA-acylating) | NAD + CoA + Butanal <=> H+ + NADH + Butyryl-CoA | cytosol | 1.2.1.57 | NP_414885.1 or NP_415757.1 or NP_416950.1 | -
rxn00870_c0: butanal:NADP+ oxidoreductase (CoA-acylating) | NADP + CoA + Butanal <=> H+ + NADPH + Butyryl-CoA | cytosol | 1.2.1.57 | NP_415757.1 | -
rxn00874_c0: butanoyl-CoA:acetyl-CoA C-butanoyltransferase | Acetyl-CoA + Butyryl-CoA <=> CoA + 3-Oxohexanoyl-CoA | cytosol | 2.3.1.16, 2.3.1.9 | NP_415915.1 or NP_416728.1 or NP_416844.1 or NP_417321.2 or YP_026272.1 | -
rxn03249_c0: (S)-Hydroxyhexanoyl-CoA:NAD+ oxidoreductase | NAD + (S)-Hydroxyhexanoyl-CoA <=> H+ + NADH + 3-Oxohexanoyl-CoA | cytosol | 1.1.1.35 | NP_415913.1 and (NP_416843.1 or NP_418288.1) | -
rxn01451_c0: (S)-3-Hydroxybutanoyl-CoA:NAD+ oxidoreductase | NAD + (S)-3-Hydroxybutyryl-CoA <=> H+ + NADH + Acetoacetyl-CoA | cytosol | 1.1.1.35 | NP_415913.1 and (NP_416843.1 or NP_418288.1) | -
rxn00178_c0: Acetyl-CoA:acetyl-CoA C-acetyltransferase | 2 Acetyl-CoA <=> CoA + Acetoacetyl-CoA | cytosol | 2.3.1.16, 2.3.1.9 | NP_415915.1 or NP_416728.1 or NP_416844.1 or NP_417321.2 or YP_026272.1 | -
rxn01939_c0: indole-3-ethanol:NADP+ oxidoreductase | NADP + Tryptophol <=> H+ + NADPH + Indoleacetaldehyde | cytosol | 1.1.1.2 | NP_414859.1 | -
rxn02167_c0: (S)-3-Hydroxybutanoyl-CoA hydro-lyase | (S)-3-Hydroxybutyryl-CoA <=> H2O + Crotonyl-CoA | cytosol | 4.2.1.55 | - | -
rxn02168_c0: (3R)-3-Hydroxybutanoyl-CoA hydro-lyase | (R)-3-Hydroxybutanoyl-CoA <=> H2O + Crotonyl-CoA | cytosol | 4.2.1.55 | - | -
rxn03874_c0: rxn03874 | H2O + H+ + Crotonyl-CoA <=> 3-Hydroxybutanoyl-CoA | cytosol | 4.2.1.55 | - | -
rxn03239_c0: (S)-3-Hydroxyhexadecanoyl-CoA:NAD+ oxidoreductase | NAD + (S)-3-Hydroxyhexadecanoyl-CoA <=> H+ + NADH + 3-Oxopalmitoyl-CoA | cytosol | 1.1.1.35 | NP_415913.1 and (NP_416843.1 or NP_418288.1) | -
rxn03242_c0: (S)-3-Hydroxydodecanoyl-CoA:NAD+ oxidoreductase | NAD + (S)-3-Hydroxydodecanoyl-CoA <=> H+ + NADH + 3-Oxododecanoyl-CoA | cytosol | 1.1.1.35 | NP_415913.1 and (NP_416843.1 or NP_418288.1) | -
rxn03244_c0: (S)-Hydroxydecanoyl-CoA:NAD+ oxidoreductase | NAD + (S)-Hydroxydecanoyl-CoA <=> H+ + NADH + 3-Oxodecanoyl-CoA | cytosol | 1.1.1.35 | NP_415913.1 and (NP_416843.1 or NP_418288.1) | -
rxn03246_c0: (S)-Hydroxyoctanoyl-CoA:NAD+ oxidoreductase | NAD + (S)-Hydroxyoctanoyl-CoA <=> H+ + NADH + 3-Oxooctanoyl-CoA | cytosol | 1.1.1.35 | NP_415913.1 and (NP_416843.1 or NP_418288.1) | -
rxn03287_c0: 3alpha,7alpha,24-trihydroxy-5beta-cholestanoyl-CoA:NAD+ oxidoreductase | NAD + 3alpha,7alpha,24-Trihydroxy-5beta-cholestanoyl-CoA <=> H+ + NADH + 3alpha,7alpha-Dihydroxy-5beta-24-oxocholestanoyl-CoA | cytosol | 1.1.1.35 | NP_415913.1 and (NP_416843.1 or NP_418288.1) | -
rxn03289_c0: 3alpha,7alpha,12alpha,24-tetrahydroxy-5beta-cholestanoyl-CoA:NAD+ oxidoreductase | NAD + 3alpha,7alpha,12alpha,24-Tetrahydroxy-5beta-cholestanoyl-CoA <=> H+ + NADH + 3alpha,7alpha,12alpha-Trihydroxy-5beta-24-oxocholestanoyl-CoA | cytosol | 1.1.1.35 | NP_415913.1 and (NP_416843.1 or NP_418288.1) | -
rxn15495_c0: 3alpha,7alpha,12alpha,24-tetrahydroxy-5beta-cholestanoyl-CoA:NAD+ oxidoreductase | NAD + (24R,25R)-3alpha,7alpha,12alpha,24-Tetrahydroxy-5beta-cholestan-26- oyl-CoA <=> H+ + NADH + 3alpha,7alpha,12alpha-Trihydroxy-5beta-24-oxocholestanoyl-CoA | cytosol | 1.1.1.35 | NP_415913.1 and (NP_416843.1 or NP_418288.1) | -
rxn03546_c0: 6-Hydroxyhexanoate:NADP+ oxidoreductase | NADP + 6-Hydroxyhexanoate <=> H+ + NADPH + 6-Oxohexanoate | cytosol | 1.1.1.2 | NP_414859.1 | -
rxn03860_c0: (3S)-3-Hydroxyacyl-CoA:NAD+ oxidoreductase | NAD + (Hydroxymethylphenyl)succinyl-CoA <=> H+ + NADH + Benzoylsuccinyl-CoA | cytosol | 1.1.1.35 | NP_415913.1 and (NP_416843.1 or NP_418288.1) | -
rxn04750_c0: (S)-3-hydroxyacyl-CoA:NAD+ oxidoreductase | H+ + NADH + 3-Oxoadipyl-CoA => NAD + (3S)-3-Hydroxyadipyl-CoA | cytosol | 1.1.1.35 | NP_415913.1 and (NP_416843.1 or NP_418288.1) | -
rxn06037_c0: (3S)-3-Hydroxyacyl-CoA:NAD+ oxidoreductase | NAD + (S)-3-Hydroxyacyl-CoA <=> H+ + NADH + 3-Oxoacyl-CoA | cytosol | 1.1.1.35 | NP_415913.1 and (NP_416843.1 or NP_418288.1) | -
rxn06777_c0: (S)-3-Hydroxytetradecanoyl-CoA:NAD+ oxidoreductase | H+ + NADH + 3-Oxotetradecanoyl-CoA => NAD + (S)-3-Hydroxytetradecanoyl-CoA | cytosol | 1.1.1.35 | NP_415913.1 and (NP_416843.1 or NP_418288.1) | -
rxn07680_c0: rxn07680 | NAD + 3-Hydroxy-OPC8-CoA <=> H+ + NADH + 3-Oxo-OPC8-CoA | cytosol | 1.1.1.35 | NP_415913.1 and (NP_416843.1 or NP_418288.1) | -
rxn07684_c0: rxn07684 | NAD + 3-Hydroxy-OPC6-CoA <=> H+ + NADH + 3-Oxo-OPC6-CoA | cytosol | 1.1.1.35 | NP_415913.1 and (NP_416843.1 or NP_418288.1) | -
rxn07688_c0: rxn07688 | NAD + 3-Hydroxy-OPC4-CoA <=> H+ + NADH + 3-Oxo-OPC4-CoA | cytosol | 1.1.1.35 | NP_415913.1 and (NP_416843.1 or NP_418288.1) | -
rxn07883_c0: 3-hydroxy-5-methylhex-4-enoyl-CoA:NAD+ oxidoreductase | NAD + 3-Hydroxy-5-methylhex-4-enoyl-CoA <=> H+ + NADH + 5-Methyl-3-oxo-4-hexenoyl-CoA | cytosol | 1.1.1.35 | NP_415913.1 and (NP_416843.1 or NP_418288.1) | -
rxn08700_c0: 3-hydroxyacyl-CoA dehydrogenase (3-oxooctadecanoyl-CoA) | NAD + (S)-3-Hydroxyoctadecanoyl-CoA => H+ + NADH + 3-Oxostearoyl-CoA | cytosol | 1.1.1.35 | NP_415913.1 and (NP_416843.1 or NP_418288.1) | -
rxn15510_c0: 3-Hydroxy-2-methylpropanoate:NAD+ oxidoreductase | NAD + (2R)-3-hydroxy-2-methylpropanoate <=> H+ + NADH + (2S)-2-methyl-3-oxopropanoate | cytosol | 1.1.1.35 | NP_415913.1 and (NP_416843.1 or NP_418288.1) | -
rxn05938_c0: pyruvate ferredoxin oxidoreductase | H+ + CO2 + Acetyl-CoA + 2 Reducedferredoxin <=> Pyruvate + CoA + 2 Oxidizedferredoxin | cytosol | 1.2.7.1 | - | -
rxn10951_c0: PDH2 | 2 H+ + Pyruvate + CoA + FMN => CO2 + Acetyl-CoA + FMNH2 | cytosol | 1.2.7.1, 1.2.7.2 | - | -
rxn05940_c0: 2-oxobutanoate:ferredoxin 2-oxidoreductase (CoA-propionylating) | CoA + 2-Oxobutyrate + 2 Oxidizedferredoxin => H+ + CO2 + Propionyl-CoA + 2 Reducedferredoxin | cytosol | 1.2.7.1, 1.2.7.2 | - | -

Genes: NP_415915.1, NP_416728.1, NP_416844.1, NP_417321.2, YP_026272.1, NP_414859.1, NP_417485.4, NP_414885.1, NP_415757.1, NP_416950.1, NP_415913.1, NP_416843.1, NP_418288.1